A KEGG organism pathway
Organism: Bordetella pertussis CS (Prokaryotes > Bacteria > Betaproteobacteria > Bordetella)
Projected from a reference pathway through KEGG orthologs, so not all of it need apply to this organism.

Reaction sequence 1:
1) Acetyl-CoA <=> Acetyl phosphate. Acetyl-CoA + Orthophosphate <=> CoA + Acetyl phosphate (R00230, EC 2.3.1.8). Catalysed by phosphate acetyltransferase: BPTD_0999.
2) Acetyl phosphate <=> Acetate. ATP + Acetate <=> ADP + Acetyl phosphate (R00315, EC 2.7.2.1). Catalysed by acetate kinase: ackA (BPTD_0998).

Reaction sequence 2 (genes listed for only part of it):
1) Acetyl-CoA => Pyruvate. Reaction R01196 or R10866. No gene is listed for this step.
2) Pyruvate => Phosphoenolpyruvate. ATP + Pyruvate + H2O <=> AMP + Phosphoenolpyruvate + Orthophosphate (R00199, EC 2.7.9.2). Catalysed by pyruvate, water dikinase: ppsA (BPTD_1420).
3) Phosphoenolpyruvate => Oxaloacetate. Orthophosphate + Oxaloacetate <=> H2O + Phosphoenolpyruvate + CO2 (R00345, EC 4.1.1.31). Catalysed by phosphoenolpyruvate carboxylase: ppc (BPTD_0213).
4) Oxaloacetate => (S)-Malate. (S)-Malate + NAD+ <=> Oxaloacetate + NADH + H+ (R00342, EC 1.1.1.37). Catalysed by malate dehydrogenase: mdH (BPTD_2323).
5) (S)-Malate <=> Fumarate. (S)-Malate <=> Fumarate + H2O (R01082, EC 4.2.1.2). Catalysed by fumarate hydratase, class II: fumC (BPTD_0281).
6) Fumarate <=> Succinate. Quinone + Succinate <=> Hydroquinone + Fumarate (R02164, EC 1.3.5.1). Catalysed by succinate dehydrogenase flavoprotein subunit: sdhA (BPTD_2319); succinate dehydrogenase iron-sulfur subunit: sdhB (BPTD_2318); succinate dehydrogenase cytochrome b subunit: sdhC (BPTD_2321); succinate dehydrogenase membrane anchor subunit: sdhD (BPTD_2320).
7) Succinate => Succinyl-CoA. ATP + Succinate + CoA <=> ADP + Orthophosphate + Succinyl-CoA (R00405, EC 6.2.1.5). Catalysed by succinyl-CoA synthetase alpha subunit: sucD (BPTD_2500); succinyl-CoA synthetase beta subunit: sucC (BPTD_2501).
8) Succinyl-CoA => 2-Oxoglutarate. Reaction R01197. No gene is listed for this step.
9) 2-Oxoglutarate => Isocitrate. Isocitrate + NADP+ <=> 2-Oxoglutarate + CO2 + NADPH + H+ (R00267, EC 1.1.1.42). Catalysed by isocitrate dehydrogenase: icd (BPTD_2445).
10) Isocitrate => cis-Aconitate. Isocitrate <=> cis-Aconitate + H2O (R01900, EC 4.2.1.3). Catalysed by aconitate hydratase 2 / 2-methylisocitrate dehydratase: acnB (BPTD_1991); aconitate hydratase A / 2-methylisocitrate dehydratase: acnA (BPTD_1984).
11) cis-Aconitate => Citrate. Citrate <=> cis-Aconitate + H2O (R01325, EC 4.2.1.3). Catalysed by aconitate hydratase 2 / 2-methylisocitrate dehydratase: acnB; aconitate hydratase A / 2-methylisocitrate dehydratase: acnA.
12) Citrate => (3S)-Citryl-CoA. Reaction R01322. No gene is listed for this step.
13) (3S)-Citryl-CoA => Oxaloacetate + Acetyl-CoA. Reaction R00354. No gene is listed for this step.

Further reactions:
- Acetyl-CoA => Malonyl-CoA. ATP + Acetyl-CoA + HCO3- <=> ADP + Orthophosphate + Malonyl-CoA (R00742, EC 6.4.1.2). Catalysed by acetyl-CoA carboxylase, biotin carboxylase subunit: accC (BPTD_0885), fabG (BPTD_2964); acetyl-CoA carboxylase carboxyl transferase subunit alpha: accA (BPTD_1882); acetyl-CoA carboxylase carboxyl transferase subunit beta: accD (BPTD_3538); acetyl-CoA carboxylase biotin carboxyl carrier protein: BPTD_0879, fabE (BPTD_2965).
- 2-Methylfumaryl-CoA <=> 3-Methylfumaryl-CoA (R09283, EC 5.4.1.3). Catalysed by 2-methylfumaryl-CoA isomerase: BPTD_0450.
- Acetoacetyl-CoA => Acetyl-CoA. 2 Acetyl-CoA <=> CoA + Acetoacetyl-CoA (R00238, EC 2.3.1.9). Catalysed by acetyl-CoA C-acetyltransferase: BPTD_0327, BPTD_0437, BPTD_0486, BPTD_2027, BPTD_2066, BPTD_2517.
- 10-Formyltetrahydrofolate => 5,10-Methenyltetrahydrofolate. 5,10-Methenyltetrahydrofolate + H2O <=> 10-Formyltetrahydrofolate + H+ (R01655, EC 3.5.4.9). Catalysed by methylenetetrahydrofolate dehydrogenase (NADP+) / methenyltetrahydrofolate cyclohydrolase: folD (BPTD_0985), folD (BPTD_2479).
- 5,10-Methenyltetrahydrofolate => 5,10-Methylenetetrahydrofolate. 5,10-Methylenetetrahydrofolate + NADP+ <=> 5,10-Methenyltetrahydrofolate + NADPH (R01220, EC 1.5.1.5). Catalysed by methylenetetrahydrofolate dehydrogenase (NADP+) / methenyltetrahydrofolate cyclohydrolase: folD.
- 5,10-Methylenetetrahydrofolate => 5-Methyltetrahydrofolate. 5-Methyltetrahydrofolate + NAD+ <=> 5,10-Methylenetetrahydrofolate + NADH + H+ (R07168, EC 1.5.1.54). Catalysed by methylenetetrahydrofolate reductase (NADH): BPTD_3030.
- Acetate => Acetyl-CoA. ATP + Acetate + CoA <=> AMP + Diphosphate + Acetyl-CoA (R00235, EC 6.2.1.1). Catalysed by acetyl-CoA synthetase: BPTD_2334, BPTD_2366, BPTD_2841.

Compounds on the reference map, across all species:
CO2; Pyruvate; Acetyl-CoA; 2-Oxoglutarate; Acetate; Oxaloacetate; Succinate; Glyoxylate; Formate; Phosphoenolpyruvate; Malonyl-CoA; Succinyl-CoA; Propanoyl-CoA; Tetrahydrofolate; Fumarate; 5,10-Methylenetetrahydrofolate; (S)-Malate; Citrate; 3-Oxopropanoate; Acetyl phosphate; Succinate semialdehyde; 10-Formyltetrahydrofolate; CO; HCO3-; Isocitrate; Acetoacetyl-CoA; cis-Aconitate; 5-Methyltetrahydrofolate; 5,10-Methenyltetrahydrofolate; (3S)-Citryl-CoA; (S)-Methylmalonyl-CoA; Crotonoyl-CoA; Propenoyl-CoA; 4-Hydroxybutanoic acid; (3S)-Citramalyl-CoA; 3-Hydroxypropanoate; (S)-3-Hydroxybutanoyl-CoA; (R)-Methylmalonyl-CoA; L-Malyl-CoA; 3-Hydroxypropionyl-CoA; L-erythro-3-Methylmalyl-CoA; 2-Methylfumaryl-CoA; 4-Hydroxybutyryl-CoA; 3-Methylfumaryl-CoA

Name of this pathway: Carbon fixation pathways in prokaryotes - Bordetella pertussis CS
KEGG pathway bpc00720
Class: Metabolism > Energy metabolism

Carbon fixation is an important pathway for autotrophs living in various environments. Plants and cyanobacteria fix CO2 as organic compounds using solar energy mainly by the reductive pentose phosphate cycle (also called Calvin cycle, Calvin-Benson cycle, or Calvin-Benson-Bassham cycle). There are, at least, five additional carbon fixation pathways known to exist in autotrophic bacteria and archaea, which differ in reducing compounds, energy source, and oxygen sensitivity of enzymes. (i) The reductive citric acid cycle (Arnon-Buchanan cycle) is found in microaerophiles and anaerobes, such as green sulfur bacteria. In one complete turn of this cycle, four molecules of CO2 are fixed by the enzymes that are sensitive to oxygen, resulting in the production of one molecule of oxaloacetate, which is itself an intermediate of the cycle. (ii) The reductive acetyl-CoA pathway (Wood-Ljungdahl pathway) is found in strictly anaerobic bacteria and archaea (Proteobacteria, Planctomycetes, Spirochaetes, and Euryarchaeota), some of which are methane-forming. A bifunctional enzyme, carbon monoxide dehydrogenase/acetyl-CoA synthase, catalyzes the reactions from CO2 to CO and from CO2 to a methyl group, and then to generate acetyl-CoA. (iii) The 3-hydroxypropionate bicycle is found in some green non-sulphur bacteria of the family Chloroflexaceae. In one complete turn of this bicycle, three molecules of bicarbonate are converted into one molecule of pyruvate. In addition, this bicycle provides the secondary benefit of useful intermediates for biosynthesis: acetyl-CoA, glyoxylate, and succinyl-CoA. (iv) The hydroxypropionate-hydroxybutyrate cycle is found in aerobic Crenarchaeota, Acidianus, Metallosphaera, and Sulfolobales. Some of the intermediates and the carboxylation reactions are the same as in the 3-hydroxypropionate bicycle. One complete turn of this cycle generates two molecules of acetyl-CoA, one of which is reutilized in the the cycle and the other is removed for cell material biosynthesis. (v) The dicarboxylate-hydroxybutyrate cycle was named after its intermediates: succinate (a kind of dicarboxylate) and hydroxybutyrate. This cycle has been found only in Ignicoccus hospitals, a strictly anaerobic hyperthermophilic archaea. Recent genome study suggests that this cycle may exist in Desulfurococcales (to which Ignicoccus belongs) and Thermoproteales (a taxon close to the origin of archaea). The first half of the cycle, from acetyl-CoA to succinate-CoA, corresponds to the reductive citric acid cycle and the latter half of the cycle, from succinate-CoA to two molecules of acetyl-CoA, corresponds to the hydroxypropionate-hydroxybutyrate cycle.

Modules complete in this genome:
- Phosphate acetyltransferase-acetate kinase pathway, acetyl-CoA => acetate (M00579)

Related pathways:
- Carbon fixation by Calvin cycle
